One subsystem of GSMM_BcATCC14579_C6 (alexjouvett/GSMM_BcATCC14579_C6), a genome-scale metabolic model of an organism or community that the file does not name: 3 reactions and 2 genes.
The model file names no subsystems; reactions are grouped by the subsystem or pathway that their identifiers have in BiGG, VMH, KEGG or MetaCyc, so a group may be only a fragment of its pathway.

- H+ [periplasm] + 3 Hydroxyphenylacetic acid [periplasm] → H+ [cytosol] + 3 Hydroxyphenylacetic acid [cytosol]. HPA permease, encoded by G_WP_014894892_1.
- H+ + NADH + O2 + 3 Hydroxyphenylacetic acid → H2O + NAD+ + 3-4-Dihydroxyphenylacetate in the cytosol. HPA monooxygenase (EC 1.14.14.9), no gene assigned.
- Phenylacetic acid [extracellular space] ⇌ Phenylacetic acid [periplasm]. Phenylacetic acid transport via outer membrane porin, encoded by G_WP_000719807_1.

Subsystem: Aromatic Acid Breakdown